# Nucleotide metabolism - Mycoplasma feriruminatoris
KEGG pathway mfer01232
Organism: Mycoplasma feriruminatoris (Prokaryotes > Bacteria > Mycoplasmatota > Mycoplasma)
Genes are placed on KEGG's reference pathway by orthology. The organism may not use every step.
Class: Pathway map

[Deoxyribonucleotide biosynthesis, ADP/GDP/CDP/UDP => dATP/dGTP/dCTP/dUTP (module M00053, partly present)]
(1) ADP => dADP. dADP + Thioredoxin disulfide + H2O <=> Thioredoxin + ADP (R02017, EC 1.17.4.1). Catalysed by ribonucleoside-diphosphate reductase alpha chain: D500_00751; ribonucleoside-diphosphate reductase beta chain: nrdF (D500_00753).
(2) dADP <=> dATP. Reaction R01137. No gene is listed for this step.
(3) New starting compound: GDP => dGDP. dGDP + Thioredoxin disulfide + H2O <=> GDP + Thioredoxin (R02019, EC 1.17.4.1). Catalysed by ribonucleoside-diphosphate reductase alpha chain: D500_00751; ribonucleoside-diphosphate reductase beta chain: nrdF.
(4) dGDP <=> dGTP. Reaction R01857. No gene is listed for this step.
(5) New starting compound: CDP => dCDP. dCDP + Thioredoxin disulfide + H2O <=> Thioredoxin + CDP (R02024, EC 1.17.4.1). Catalysed by ribonucleoside-diphosphate reductase alpha chain: D500_00751; ribonucleoside-diphosphate reductase beta chain: nrdF.
(6) dCDP <=> dCTP. Reaction R02326. No gene is listed for this step.
(7) New starting compound: UDP <=> dUDP. dUDP + Thioredoxin disulfide + H2O <=> Thioredoxin + UDP (R02018, EC 1.17.4.1). Catalysed by ribonucleoside-diphosphate reductase alpha chain: D500_00751; ribonucleoside-diphosphate reductase beta chain: nrdF.
(8) dUDP <=> dUTP. Reaction R02331. No gene is listed for this step.

[Adenine ribonucleotide biosynthesis, IMP => ADP,ATP (module M00049, partly present)]
(1) IMP => N6-(1,2-Dicarboxyethyl)-AMP. GTP + IMP + L-Aspartate <=> GDP + Orthophosphate + N6-(1,2-Dicarboxyethyl)-AMP (R01135, EC 6.3.4.4). Catalysed by adenylosuccinate synthase: purA (D500_00750).
(2) N6-(1,2-Dicarboxyethyl)-AMP => AMP. N6-(1,2-Dicarboxyethyl)-AMP <=> Fumarate + AMP (R01083, EC 4.3.2.2). Catalysed by adenylosuccinate lyase: purB (D500_00749).
(3) AMP <=> ADP. ATP + AMP <=> 2 ADP (R00127, EC 2.7.4.3). Catalysed by adenylate kinase: D500_00235.
(4) ADP <=> ATP. Reaction R00331. No gene is listed for this step.

[Pyrimidine ribonucleotide biosynthesis, UMP => UDP/UTP,CDP/CTP (module M00052, partly present)]
(1) UMP <=> UDP. ATP + UMP <=> ADP + UDP (R00158, EC 2.7.4.22). Catalysed by uridylate kinase: pyrH (D500_00360).
(2) UDP <=> UTP. Reaction R00156. No gene is listed for this step.
(3) UTP => CTP. ATP + UTP + Ammonia <=> ADP + Orthophosphate + CTP (R00571, EC 6.3.4.2). Catalysed by CTP synthase: pyrG (D500_00123). Alternatively: ATP + UTP + L-Glutamine + H2O <=> ADP + Orthophosphate + CTP + L-Glutamate (R00573, EC 6.3.4.2). Catalysed by CTP synthase: pyrG.
(4) CTP <=> CDP. Reaction R00570. No gene is listed for this step.

[Further reactions]
dTMP => dTDP. ATP + dTMP <=> ADP + dTDP (R02094, EC 2.7.4.9). Catalysed by dTMP kinase: tmk (D500_00044).
Inosine <=> Hypoxanthine. Inosine + Orthophosphate <=> Hypoxanthine + alpha-D-Ribose 1-phosphate (R01863, EC 2.4.2.1). Catalysed by purine-nucleoside phosphorylase: D500_00815.
GMP <=> GDP. ATP + GMP <=> ADP + GDP (R00332, EC 2.7.4.8). Catalysed by guanylate kinase: gmk (D500_00697).
Guanosine <=> Guanine. Guanosine + Orthophosphate <=> Guanine + alpha-D-Ribose 1-phosphate (R02147, EC 2.4.2.1). Catalysed by purine-nucleoside phosphorylase: D500_00815.
Adenine <=> AMP. AMP + Diphosphate <=> Adenine + 5-Phospho-alpha-D-ribose 1-diphosphate (R00190, EC 2.4.2.7). Catalysed by adenine phosphoribosyltransferase: apt (D500_00496).
Hypoxanthine => IMP. IMP + Diphosphate <=> Hypoxanthine + 5-Phospho-alpha-D-ribose 1-diphosphate (R01132, EC 2.4.2.8). Catalysed by hypoxanthine phosphoribosyltransferase: D500_00689, D500_00748.
GMP => IMP. IMP + Ammonia + NADP+ <=> GMP + NADPH + H+ (R01134, EC 1.7.1.7). Catalysed by GMP reductase: guaC (D500_00048).
Deoxyguanosine <=> Guanine. Deoxyguanosine + Orthophosphate <=> Guanine + 2-Deoxy-D-ribose 1-phosphate (R01969, EC 2.4.2.1). Catalysed by purine-nucleoside phosphorylase: D500_00815.
Guanine => GMP. GMP + Diphosphate <=> Guanine + 5-Phospho-alpha-D-ribose 1-diphosphate (R01229, EC 2.4.2.8). Catalysed by hypoxanthine phosphoribosyltransferase: D500_00689, D500_00748.
dGMP <=> dGDP. ATP + dGMP <=> ADP + dGDP (R02090, EC 2.7.4.8). Catalysed by guanylate kinase: gmk.
Uracil => UMP. UMP + Diphosphate <=> Uracil + 5-Phospho-alpha-D-ribose 1-diphosphate (R00966, EC 2.4.2.9). Catalysed by uracil phosphoribosyltransferase: upp (D500_00779).
Uridine => UMP. ATP + Uridine <=> ADP + UMP (R00964, EC 2.7.1.48). Catalysed by uridine kinase: udk (D500_00406).
Uridine => UMP. GTP + Uridine <=> GDP + UMP (R00968, EC 2.7.1.48). Catalysed by uridine kinase: udk.
Uridine <=> Uracil. Uridine + Orthophosphate <=> Uracil + alpha-D-Ribose 1-phosphate (R01876, EC 2.4.2.2). Catalysed by pyrimidine-nucleoside phosphorylase: pdp (D500_00148).
Cytidine => CMP. ATP + Cytidine <=> ADP + CMP (R00513, EC 2.7.1.48). Catalysed by uridine kinase: udk.
CMP <=> CDP. ATP + CMP <=> ADP + CDP (R00512, EC 2.7.4.25). Catalysed by CMP/dCMP kinase: cmk (D500_00559).
Cytidine => CMP. GTP + Cytidine <=> GDP + CMP (R00517, EC 2.7.1.48). Catalysed by uridine kinase: udk.
Cytidine <=> Cytosine. Cytidine + Orthophosphate <=> Cytosine + alpha-D-Ribose 1-phosphate (R02296, EC 2.4.2.2). Catalysed by pyrimidine-nucleoside phosphorylase: pdp.
dCMP => dUMP. dCMP + H2O <=> dUMP + Ammonia (R01663, EC 3.5.4.12). Catalysed by dCMP deaminase: D500_00382.
dUMP => dUDP. ATP + dUMP <=> ADP + dUDP (R02098, EC 2.7.4.9). Catalysed by dTMP kinase: tmk.
Deoxyuridine => dUMP. ATP + Deoxyuridine <=> ADP + dUMP (R02099, EC 2.7.1.21). Catalysed by thymidine kinase: tdk (D500_00133).
Deoxycytidine => dCMP. ATP + Deoxycytidine <=> ADP + dCMP (R01666, EC 2.7.1.74). Catalysed by deoxyadenosine/deoxycytidine kinase: D500_00526.
dCMP <=> dCDP. ATP + dCMP <=> ADP + dCDP (R01665, EC 2.7.4.25). Catalysed by CMP/dCMP kinase: cmk.
Thymidine => dTMP. ATP + Thymidine <=> ADP + dTMP (R01567, EC 2.7.1.21). Catalysed by thymidine kinase: tdk.
Thymidine <=> Thymine. Thymidine + Orthophosphate <=> Thymine + 2-Deoxy-D-ribose 1-phosphate (R01570, EC 2.4.2.2). Catalysed by pyrimidine-nucleoside phosphorylase: pdp.
Adenosine <=> Adenine. Adenosine + Orthophosphate <=> Adenine + alpha-D-Ribose 1-phosphate (R01561, EC 2.4.2.1). Catalysed by purine-nucleoside phosphorylase: D500_00815.
Xanthine => Xanthosine 5'-phosphate. Xanthosine 5'-phosphate + Diphosphate <=> Xanthine + 5-Phospho-alpha-D-ribose 1-diphosphate (R02142, EC 2.4.2.8). Catalysed by hypoxanthine phosphoribosyltransferase: D500_00689, D500_00748.
Xanthosine <=> Xanthine. Xanthosine + Orthophosphate <=> Xanthine + alpha-D-Ribose 1-phosphate (R02297, EC 2.4.2.1). Catalysed by purine-nucleoside phosphorylase: D500_00815.
XTP => Xanthosine 5'-phosphate. XTP + H2O <=> Xanthosine 5'-phosphate + Diphosphate (R02720, EC 3.6.1.66). Catalysed by XTP/dITP diphosphohydrolase: rdgB (D500_00349).
dITP => 2'-Deoxyinosine 5'-phosphate. dITP + H2O <=> 2'-Deoxyinosine 5'-phosphate + Diphosphate (R03531, EC 3.6.1.66). Catalysed by XTP/dITP diphosphohydrolase: rdgB.
Deoxyinosine <=> Hypoxanthine. Deoxyinosine + Orthophosphate <=> Hypoxanthine + 2-Deoxy-D-ribose 1-phosphate (R02748, EC 2.4.2.1). Catalysed by purine-nucleoside phosphorylase: D500_00815.
dAMP <=> dADP. ATP + dAMP <=> ADP + dADP (R01547, EC 2.7.4.3). Catalysed by adenylate kinase: D500_00235.
Deoxyadenosine => dAMP. ATP + Deoxyadenosine <=> ADP + dAMP (R02089, EC 2.7.1.76). Catalysed by deoxyadenosine/deoxycytidine kinase: D500_00526.
Deoxyadenosine <=> Adenine. Deoxyadenosine + Orthophosphate <=> Adenine + 2-Deoxy-D-ribose 1-phosphate (R02557, EC 2.4.2.1). Catalysed by purine-nucleoside phosphorylase: D500_00815.
